Pathway: Metabolic pathways - Shigella dysenteriae 1617 (serotype 1) (part 8 of 9)
KEGG pathway sdz01100
Organism: Shigella dysenteriae 1617 (serotype 1) (Prokaryotes > Bacteria > Enterobacteria > Shigella)
Genes are placed on KEGG's reference pathway by orthology. The organism may not use every step.

## Further reactions
* Nicotinate D-ribonucleotide <=> Deamino-NAD+. Deamino-NAD+ + H2O <=> AMP + Nicotinate D-ribonucleotide (R03004, EC 3.6.1.22, 3.6.1.9). Catalysed by NAD+ diphosphatase: Asd1617_04921; nucleoside triphosphate diphosphatase: Asd1617_04018.
* Nicotinate D-ribonucleotide <=> Nicotinate D-ribonucleoside. Nicotinate D-ribonucleotide + H2O <=> Nicotinate D-ribonucleoside + Orthophosphate (R03346, EC 3.1.3.5). Catalysed by 5'-nucleotidase: Asd1617_00766; 5'/3'-nucleotidase: Asd1617_03949; 5'-nucleotidase / UDP-sugar diphosphatase: Asd1617_00567, Asd1617_06236.
* Nicotinate D-ribonucleoside <=> Nicotinate. Nicotinate D-ribonucleoside + Orthophosphate <=> Nicotinate + alpha-D-Ribose 1-phosphate + H+ (R02295, EC 2.4.2.1). Catalysed by purine-nucleoside phosphorylase: Asd1617_06119.
* NAD+ <=> NADP+. ATP + NAD+ <=> ADP + NADP+ (R00104, EC 2.7.1.23). Catalysed by NAD+ kinase: Asd1617_03754.
* NAD+ <=> NADP+. NADPH + NAD+ <=> NADP+ + NADH (R00112, EC 1.6.1.1). Catalysed by NAD(P) transhydrogenase: Asd1617_04990.
* NAD+ <=> Nicotinamide. NAD+ + Histone N6-acetyl-L-lysine + H2O <=> Nicotinamide + Histone-L-lysine + O-Acetyl-ADP-ribose + H+ (R10633, EC 2.3.1.286). Catalysed by NAD-dependent protein deacetylase/lipoamidase: Asd1617_02731.
* NAD+ <=> Nicotinamide. NAD+ + Protein N6-acetyl-L-lysine + H2O <=> Nicotinamide + Protein lysine + O-Acetyl-ADP-ribose + H+ (R10634, EC 2.3.1.286). Catalysed by NAD-dependent protein deacetylase/lipoamidase: Asd1617_02731.
* NAD+ <=> NADP+. NADPH + NAD+ + H+ <=> NADP+ + NADH + H+ (R13176, EC 7.1.1.1). Catalysed by proton-translocating NAD(P)+ transhydrogenase subunit alpha: Asd1617_02074; proton-translocating NAD(P)+ transhydrogenase subunit beta: Asd1617_02075.
* dGDP <=> dGTP. dGTP + Pyruvate <=> dGDP + Phosphoenolpyruvate (R01858, EC 2.7.1.40). Catalysed by pyruvate kinase: Asd1617_01473, Asd1617_02566.
* dGDP <=> dGMP. ATP + dGMP <=> ADP + dGDP (R02090, EC 2.7.4.8). Catalysed by guanylate kinase: Asd1617_05336.
* dCDP <=> dCMP. ATP + dCMP <=> ADP + dCDP (R01665, EC 2.7.4.25). Catalysed by CMP/dCMP kinase: Asd1617_03161.
* 2-(alpha-D-Mannosyl)-3-phosphoglycerate <=> 2-O-(alpha-D-Mannosyl)-D-glycerate. 2-(alpha-D-Mannosyl)-3-phosphoglycerate + H2O <=> 2-O-(alpha-D-Mannosyl)-D-glycerate + Orthophosphate (R05790, EC 3.1.3.70). Catalysed by mannosyl-3-phosphoglycerate phosphatase: Asd1617_01338.
* L-Alanine <=> D-Alanine (R00401, EC 5.1.1.1). Catalysed by alanine racemase: Asd1617_01606, Asd1617_05947.
* Formate <=> CO2. Formate + NAD+ <=> H+ + CO2 + NADH (R00519, EC 1.17.1.9). Catalysed by formate dehydrogenase major subunit: Asd1617_05056, Asd1617_05057; formate dehydrogenase iron-sulfur subunit: Asd1617_05058; formate dehydrogenase subunit gamma: Asd1617_05059.
* Formyl-CoA <=> Oxalyl-CoA. Oxalyl-CoA <=> Formyl-CoA + CO2 (R01908, EC 4.1.1.8). Catalysed by oxalyl-CoA decarboxylase: Asd1617_03467.
* Formyl-CoA + Oxalate <=> Oxalyl-CoA + Formate. Formyl-CoA + Oxalate <=> Formate + Oxalyl-CoA (R07290, EC 2.8.3.16). Catalysed by formyl-CoA transferase: Asd1617_03468.
* L-Arginine <=> D-Arginine (R00567, EC 5.1.1.10). Catalysed by amino-acid racemase: Asd1617_04091.
* Indole <=> L-Tryptophan. L-Serine + Indole <=> L-Tryptophan + H2O (R00674, EC 4.2.1.20). Catalysed by tryptophan synthase alpha chain: Asd1617_01746; tryptophan synthase beta chain: Asd1617_01747.
* 3-Dehydroshikimate <=> Shikimate. Shikimate + NAD+ <=> 3-Dehydroshikimate + NADH + H+ (R06847, EC 1.1.1.282). Catalysed by quinate/shikimate dehydrogenase: Asd1617_01960.
* Pyridoxal phosphate <=> Pyridoxamine phosphate. Pyridoxamine phosphate + H2O + Oxygen <=> Pyridoxal phosphate + Ammonia + Hydrogen peroxide (R00277, EC 1.4.3.5). Catalysed by pyridoxamine 5'-phosphate oxidase: Asd1617_02501.
* Pyridoxamine phosphate <=> Pyridoxamine. ATP + Pyridoxamine <=> ADP + Pyridoxamine phosphate (R02493, EC 2.7.1.35). Catalysed by pyridoxine kinase: Asd1617_02499, Asd1617_03519.
* D-Glucono-1,5-lactone <=> D-Glucose. D-Glucose + Ubiquinone <=> D-Glucono-1,5-lactone + Ubiquinol (R06620, EC 1.1.5.2). Catalysed by quinoprotein glucose dehydrogenase: Asd1617_00039.
* D-Gluconic acid <=> 6-Phospho-D-gluconate. ATP + D-Gluconic acid <=> ADP + 6-Phospho-D-gluconate (R01737, EC 2.7.1.12). Catalysed by gluconokinase: Asd1617_04741.
* O-Phospho-L-serine <=> L-Cysteine. O-Phospho-L-serine + Hydrogen sulfide <=> L-Cysteine + Orthophosphate (R07274, EC 2.5.1.47). Catalysed by cysteine synthase: Asd1617_03515.
* Thiamine <=> Thiamin monophosphate. ATP + Thiamine <=> ADP + Thiamin monophosphate (R02134, EC 2.7.1.89). Catalysed by thiamine kinase: Asd1617_02747.
* Thymine <=> Thymidine. Thymidine + Orthophosphate <=> Thymine + 2-Deoxy-D-ribose 1-phosphate (R01570, EC 2.4.2.2, 2.4.2.4). Catalysed by thymidine phosphorylase: Asd1617_06117; purine/pyrimidine-nucleoside phosphorylase: Asd1617_00449.
* Thymidine <=> dTMP. ATP + Thymidine <=> ADP + dTMP (R01567, EC 2.7.1.21). Catalysed by thymidine kinase: Asd1617_01693.
* dTTP <=> dTMP. dTTP + H2O <=> dTMP + Diphosphate (R11323, EC 3.6.1.9, 3.6.1.-). Catalysed by nucleoside triphosphate diphosphatase: Asd1617_04018; nucleoside triphosphate pyrophosphatase: Asd1617_04541.
* dTMP <=> Thymine. dTMP + H2O <=> Thymine + 2-Deoxy-D-ribose 1-phosphate (R12956, EC 3.2.2.10). Catalysed by pyrimidine/purine-5'-nucleotide nucleosidase: Asd1617_04040.
* Thymidine <=> dTMP. dTMP + H2O <=> Thymidine + Orthophosphate (R01569, EC 3.1.3.5, 3.1.3.89, 3.1.3.-). Catalysed by 5'-nucleotidase: Asd1617_00766; 5'/3'-nucleotidase: Asd1617_03949; 5'-deoxynucleotidase: Asd1617_03354; pyrimidine 5'-nucleotidase: Asd1617_06101; 5'-nucleotidase / UDP-sugar diphosphatase: Asd1617_00567, Asd1617_06236.
* 7,8-Diaminononanoate <=> 8-Amino-7-(carboxyamino)nonanoate. 7,8-Diaminononanoate + CO2 <=> 8-Amino-7-(carboxyamino)nonanoate (R12933, EC 6.3.3.3). Catalysed by dethiobiotin synthetase: Asd1617_01041, Asd1617_02087.
* 3-Hydroxypimeloyl-CoA <=> 3-Oxopimeloyl-CoA. 3-Hydroxypimeloyl-CoA + NAD+ <=> 3-Oxopimeloyl-CoA + NADH + H+ (R05305, EC 1.1.1.35). Catalysed by 3-hydroxyacyl-CoA dehydrogenase / enoyl-CoA hydratase / 3-hydroxybutyryl-CoA epimerase: Asd1617_03417; 3-hydroxyacyl-CoA dehydrogenase / enoyl-CoA hydratase / 3-hydroxybutyryl-CoA epimerase / enoyl-CoA isomerase: Asd1617_05122.
* 3-Oxopimeloyl-CoA <=> Glutaryl-CoA. 3-Oxopimeloyl-CoA + CoA <=> Glutaryl-CoA + Acetyl-CoA (R05586, EC 2.3.1.16). Catalysed by acetyl-CoA acyltransferase: Asd1617_03418, Asd1617_05123.
* Biotin <=> Biotinyl-5'-AMP. ATP + Biotin <=> Diphosphate + Biotinyl-5'-AMP (R01074, EC 6.3.4.15). Catalysed by BirA family transcriptional regulator, biotin operon repressor / biotin---[acetyl-CoA-carboxylase] ligase: Asd1617_04948.
* Biotinyl-5'-AMP <=> Holo-[carboxylase]. Biotinyl-5'-AMP + Apo-[carboxylase] <=> AMP + Holo-[carboxylase] (R05145, EC 6.3.4.15). Catalysed by BirA family transcriptional regulator, biotin operon repressor / biotin---[acetyl-CoA-carboxylase] ligase: Asd1617_04948.
* (S)-Ureidoglycolate <=> Urea. (S)-Ureidoglycolate <=> Glyoxylate + Urea (R00776, EC 4.3.2.3). Catalysed by ureidoglycolate lyase: Asd1617_00518.
* HCO3- <=> CO2. HCO3- + H+ <=> CO2 + H2O (R10092, EC 4.2.1.1). Catalysed by carbonic anhydrase: Asd1617_00042.
* Starch <=> Dextrin. Starch <=> Dextrin + Maltose (R02112, EC 3.2.1.1). Catalysed by alpha-amylase: Asd1617_01403, Asd1617_04899.
* Maltodextrin <=> Maltose. Maltodextrin + H2O <=> Maltose (R11262, EC 3.2.1.1). Catalysed by alpha-amylase: Asd1617_01403, Asd1617_04899.
* Maltose <=> D-Glucose. Maltose + H2O <=> 2 D-Glucose (R00028, EC 3.2.1.20). Catalysed by alpha-glucosidase: Asd1617_00415.
* Maltose <=> D-Glucose. Amylose + n D-Glucose <=> n Maltose (R05196, EC 2.4.1.25). Catalysed by 4-alpha-glucanotransferase: Asd1617_04837.
* Tetrahydrobiopterin <=> 7,8-Dihydrobiopterin. Tetrahydrobiopterin + NADP+ <=> 7,8-Dihydrobiopterin + NADPH + H+ (R11765, EC 1.5.1.3). Catalysed by dihydrofolate reductase: Asd1617_00081.
* O-Acetyl-L-serine <=> S-Sulfo-L-cysteine. O-Acetyl-L-serine + Thiosulfate <=> S-Sulfo-L-cysteine + Acetate (R03132, EC 2.5.1.144). Catalysed by S-sulfo-L-cysteine synthase (O-acetyl-L-serine-dependent): Asd1617_03521.
* Naringenin <=> Naringenin 7-O-beta-D-glucoside. Naringenin 7-O-beta-D-glucoside + H2O <=> Naringenin + beta-D-Glucose (R13081, EC 3.2.1.21). Catalysed by beta-glucosidase: Asd1617_02920.
* N-Acetylneuraminate <=> N-Acetyl-D-mannosamine. N-Acetylneuraminate <=> N-Acetyl-D-mannosamine + Pyruvate (R01811, EC 4.1.3.3). Catalysed by N-acetylneuraminate lyase: Asd1617_04512.
* (S)-4-Hydroxymandelonitrile <=> Dhurrin. Dhurrin + H2O <=> (S)-4-Hydroxymandelonitrile + beta-D-Glucose (R10035, EC 3.2.1.21). Catalysed by beta-glucosidase: Asd1617_02920.
* Galactosylceramide <=> Sulfatide. Sulfatide + H2O <=> Galactosylceramide + Sulfate (R04856, EC 3.1.6.1). Catalysed by arylsulfatase: Asd1617_05171.
* Reduced FMN <=> FMN. Reduced FMN + NADP+ <=> FMN + NADPH + H+ (R05706, EC 1.5.1.38). Catalysed by FMN reductase: Asd1617_03128.
* Reduced FMN <=> Prenylated FMNH2. Dimethylallyl phosphate + Reduced FMN <=> Prenylated FMNH2 + Orthophosphate (R11225, EC 2.5.1.129). Catalysed by flavin prenyltransferase: Asd1617_03382, Asd1617_03944.
* L-Ribulose 5-phosphate <=> L-Ribulose. ATP + L-Ribulose <=> ADP + L-Ribulose 5-phosphate (R02439, EC 2.7.1.16). Catalysed by L-ribulokinase: Asd1617_00106.
* S-Formylglutathione <=> Formate. S-Formylglutathione + H2O <=> Formate + Glutathione (R00527, EC 3.1.2.12). Catalysed by S-formylglutathione hydrolase: Asd1617_02844.
* Trimethylamine <=> Trimethylamine N-oxide. Trimethylamine + 2 Ferricytochrome c + H2O <=> Trimethylamine N-oxide + 2 Ferrocytochrome c + 2 H+ (R02560, EC 1.7.2.3). Catalysed by trimethylamine-N-oxide reductase (cytochrome c): Asd1617_01223; trimethylamine-N-oxide reductase (cytochrome c): Asd1617_01513.
* Molybdoenzyme molybdenum cofactor <=> Guanylyl molybdenum cofactor. Molybdoenzyme molybdenum cofactor + GTP <=> Guanylyl molybdenum cofactor + Diphosphate (R11581, EC 2.7.7.77). Catalysed by molybdenum cofactor guanylyltransferase: Asd1617_05115.
* Ureidoacrylate <=> Aminoacrylate. Ureidoacrylate + H2O <=> Aminoacrylate + Carbamate (R09980, EC 3.5.1.110). Catalysed by ureidoacrylate peracid hydrolase: Asd1617_01248.
* 5-Oxoproline <=> L-Glutamate. ATP + 5-Oxoproline + 2 H2O <=> ADP + Orthophosphate + L-Glutamate (R00251, EC 3.5.2.9). Catalysed by 5-oxoprolinase (ATP-hydrolysing) subunit A: Asd1617_00818; 5-oxoprolinase (ATP-hydrolysing) subunit B: Asd1617_00816; 5-oxoprolinase (ATP-hydrolysing) subunit C: Asd1617_00817.
* Propanoate <=> Propanoyl phosphate. ATP + Propanoate <=> ADP + Propanoyl phosphate (R01353, EC 2.7.2.1, 2.7.2.15). Catalysed by acetate kinase: Asd1617_03359; propionate kinase: Asd1617_04413.
* D-Tagatose 6-phosphate <=> D-Tagatose 1,6-bisphosphate. D-Tagatose 6-phosphate + ATP <=> D-Tagatose 1,6-bisphosphate + ADP (R03236, EC 2.7.1.11). Catalysed by 6-phosphofructokinase 1: Asd1617_05033; 6-phosphofructokinase 2: Asd1617_02440.
* D-Tagatose 1,6-bisphosphate <=> D-Glyceraldehyde 3-phosphate. D-Tagatose 1,6-bisphosphate <=> Glycerone phosphate + D-Glyceraldehyde 3-phosphate (R01069, EC 4.1.2.40). Catalysed by tagatose 1,6-diphosphate aldolase GatY/KbaY: Asd1617_03068; D-tagatose-1,6-bisphosphate aldolase subunit GatZ/KbaZ: Asd1617_03067.
* D-Tagatose 6-phosphate <=> D-Tagatose 1,6-bisphosphate. CTP + D-Tagatose 6-phosphate <=> CDP + D-Tagatose 1,6-bisphosphate (R03237, EC 2.7.1.11). Catalysed by 6-phosphofructokinase 1: Asd1617_05033; 6-phosphofructokinase 2: Asd1617_02440.
* D-Tagatose 6-phosphate <=> D-Tagatose 1,6-bisphosphate. UTP + D-Tagatose 6-phosphate <=> UDP + D-Tagatose 1,6-bisphosphate (R03238, EC 2.7.1.11). Catalysed by 6-phosphofructokinase 1: Asd1617_05033; 6-phosphofructokinase 2: Asd1617_02440.
* D-Tagatose 6-phosphate <=> D-Tagatose 1,6-bisphosphate. ITP + D-Tagatose 6-phosphate <=> IDP + D-Tagatose 1,6-bisphosphate (R03239, EC 2.7.1.11). Catalysed by 6-phosphofructokinase 1: Asd1617_05033; 6-phosphofructokinase 2: Asd1617_02440.
* myo-Inositol 4-phosphate <=> myo-Inositol. myo-Inositol 4-phosphate + H2O <=> myo-Inositol + Orthophosphate (R01186, EC 3.1.3.25). Catalysed by myo-inositol-1(or 4)-monophosphatase: Asd1617_03675.
* Glycerone <=> Glycerone phosphate. Phosphoenolpyruvate + Glycerone <=> Pyruvate + Glycerone phosphate (R01012, EC 2.7.1.121). Catalysed by phosphoenolpyruvate---glycerone phosphotransferase subunit DhaL: Asd1617_01637; phosphoenolpyruvate---glycerone phosphotransferase subunit DhaM: Asd1617_01635, Asd1617_01636.
* Glycerone <=> Glycerol. Glycerol + NAD+ <=> Glycerone + NADH + H+ (R01034, EC 1.1.1.6). Catalysed by glycerol dehydrogenase: Asd1617_04973.
* 4-Aminobutyraldehyde <=> 4-Aminobutanoate. 4-Aminobutyraldehyde + NAD+ + H2O <=> 4-Aminobutanoate + NADH + H+ (R02549, EC 1.2.1.19). Catalysed by aminobutyraldehyde dehydrogenase: Asd1617_02308.
* Putrescine <=> N-Acetylputrescine. Acetyl-CoA + Putrescine <=> CoA + N-Acetylputrescine (R01154, EC 2.3.1.57). Catalysed by diamine N-acetyltransferase: Asd1617_02109.
* Putrescine <=> 4-Aminobutyraldehyde. Putrescine + 2-Oxoglutarate <=> 4-Aminobutyraldehyde + L-Glutamate (R01155, EC 2.6.1.82). Catalysed by putrescine aminotransferase: Asd1617_04344.
* 3,4-Dihydroxymandelaldehyde <=> 3,4-Dihydroxyphenylethyleneglycol. 3,4-Dihydroxyphenylethyleneglycol + NAD+ <=> 3,4-Dihydroxymandelaldehyde + NADH + H+ (R04880, EC 1.1.1.1). Catalysed by acetaldehyde dehydrogenase / alcohol dehydrogenase: Asd1617_01702; alcohol dehydrogenase, propanol-preferring: Asd1617_02157.
* L-Glutamate 5-semialdehyde <=> L-Glutamate. L-Glutamate 5-semialdehyde + NAD+ + H2O <=> L-Glutamate + NADH + H+ (R00245, EC 1.2.1.88). Catalysed by RHH-type transcriptional regulator, proline utilization regulon repressor / proline dehydrogenase / delta 1-pyrroline-5-carboxylate dehydrogenase: Asd1617_01254.
* 3'-Phosphoadenylyl sulfate <=> Adenylyl sulfate. 3'-Phosphoadenylyl sulfate + H2O <=> Adenylyl sulfate + Orthophosphate (R00508, EC 3.1.3.7). Catalysed by 3'(2'), 5'-bisphosphate nucleotidase: Asd1617_05754.
* Galactitol <=> Galactitol 1-phosphate. Galactitol + Protein N(pi)-phospho-L-histidine <=> Galactitol 1-phosphate + Protein histidine (R05570, EC 2.7.1.200). Catalysed by galactitol PTS system EIIA component: Asd1617_03060, Asd1617_04815; galactitol PTS system EIIB component: Asd1617_03059, Asd1617_04816; galactitol PTS system EIIC component: Asd1617_03057, Asd1617_04817.
* Galactitol 1-phosphate <=> D-Tagatose 6-phosphate. Galactitol 1-phosphate + NAD+ <=> D-Tagatose 6-phosphate + NADH + H+ (R05571, EC 1.1.1.251). Catalysed by galactitol-1-phosphate 5-dehydrogenase: Asd1617_03056.
* D-Galactose <=> D-Tagatose (R13545, EC 5.3.1.4). Catalysed by L-arabinose isomerase: Asd1617_00105.
* Lactose <=> alpha-D-Glucose + D-Galactose. Lactose + H2O <=> alpha-D-Glucose + D-Galactose (R01678, EC 3.2.1.23). Catalysed by beta-galactosidase: Asd1617_00494.
* Raffinose <=> Sucrose. Raffinose + H2O <=> D-Galactose + Sucrose (R01103, EC 3.2.1.22). Catalysed by alpha-galactosidase: Asd1617_05348.
* Raffinose <=> Melibiose. Raffinose + H2O <=> Melibiose + D-Fructose (R02410, EC 3.2.1.26). Catalysed by beta-fructofuranosidase: Asd1617_03442.
* Melibiose <=> D-Glucose. Melibiose + H2O <=> D-Galactose + D-Glucose (R01101, EC 3.2.1.22). Catalysed by alpha-galactosidase: Asd1617_05348.
* Stachyose <=> D-Gal alpha 1->6D-Gal alpha 1->6D-Glucose. Stachyose + H2O <=> D-Gal alpha 1->6D-Gal alpha 1->6D-Glucose + D-Fructose (R03635, EC 3.2.1.26). Catalysed by beta-fructofuranosidase: Asd1617_03442.
* D-Gal alpha 1->6D-Gal alpha 1->6D-Glucose <=> D-Galactose. D-Gal alpha 1->6D-Gal alpha 1->6D-Glucose + H2O <=> D-Galactose + Melibiose (R05549, EC 3.2.1.22). Catalysed by alpha-galactosidase: Asd1617_05348.
* Raffinose <=> Stachyose. Stachyose + H2O <=> Raffinose + D-Galactose (R03634, EC 3.2.1.22). Catalysed by alpha-galactosidase: Asd1617_05348.
* sn-Glycerol 3-phosphate <=> Glycerone phosphate. sn-Glycerol 3-phosphate + NAD+ <=> Glycerone phosphate + NADH + H+ (R00842, EC 1.1.1.94). Catalysed by glycerol-3-phosphate dehydrogenase (NAD(P)+): Asd1617_05291.
* sn-Glycerol 3-phosphate <=> Glycerone phosphate. sn-Glycerol 3-phosphate + NADP+ <=> Glycerone phosphate + NADPH + H+ (R00844, EC 1.1.1.94). Catalysed by glycerol-3-phosphate dehydrogenase (NAD(P)+): Asd1617_05291.
* sn-Glycerol 3-phosphate <=> Glycerol. ATP + Glycerol <=> ADP + sn-Glycerol 3-phosphate (R00847, EC 2.7.1.30). Catalysed by glycerol kinase: Asd1617_05017.
* sn-Glycerol 3-phosphate <=> Glycerone phosphate. sn-Glycerol 3-phosphate + FAD <=> Glycerone phosphate + FADH2 (R00848, EC 1.1.5.3). Catalysed by glycerol-3-phosphate dehydrogenase: Asd1617_03285, Asd1617_04825; glycerol-3-phosphate dehydrogenase subunit B: Asd1617_03286; glycerol-3-phosphate dehydrogenase subunit C: Asd1617_03287.
* sn-Glycerol 3-phosphate <=> 1-Acyl-sn-glycerol 3-phosphate. Acyl phosphate + sn-Glycerol 3-phosphate <=> 1-Acyl-sn-glycerol 3-phosphate + Orthophosphate (R12241, EC 2.3.1.275). Catalysed by acyl phosphate:glycerol-3-phosphate acyltransferase: Asd1617_04326.
* 1-Organyl-2-lyso-sn-glycero-3-phosphocholine <=> 1-Radyl-2-acyl-sn-glycero-3-phosphocholine. 1-Radyl-2-acyl-sn-glycero-3-phosphocholine + H2O <=> 1-Organyl-2-lyso-sn-glycero-3-phosphocholine + Carboxylate (R07387, EC 3.1.1.4). Catalysed by phospholipase A1/A2: Asd1617_05146.
* 1,2-Diacyl-sn-glycerol <=> Phosphatidate. ATP + 1,2-Diacyl-sn-glycerol <=> ADP + Phosphatidate (R02240, EC 2.7.1.107). Catalysed by diacylglycerol kinase (ATP): Asd1617_05961.
* N-Acetyl-D-glucosamine 6-phosphate <=> D-Glucosamine 6-phosphate. N-Acetyl-D-glucosamine 6-phosphate + H2O <=> D-Glucosamine 6-phosphate + Acetate (R02059, EC 3.5.1.25). Catalysed by N-acetylglucosamine-6-phosphate deacetylase: Asd1617_00768.
* N-Acetyl-D-glucosamine 6-phosphate <=> N-Acetyl-D-mannosamine 6-phosphate (R02087, EC 5.1.3.9). Catalysed by N-acylglucosamine-6-phosphate 2-epimerase: Asd1617_04510.
* N-Acetyl-D-glucosamine 6-phosphate <=> N-Acetylmuramic acid 6-phosphate. (R)-Lactate + N-Acetyl-D-glucosamine 6-phosphate <=> N-Acetylmuramic acid 6-phosphate + H2O (R08555, EC 4.2.1.126). Catalysed by N-acetylmuramic acid 6-phosphate etherase: Asd1617_03528.
* Ethylene glycol <=> Glycolaldehyde. Ethylene glycol + NAD+ <=> Glycolaldehyde + NADH + H+ (R01781, EC 1.1.1.77). Catalysed by lactaldehyde reductase: Asd1617_04044.
* Phytic acid <=> Inositol 1,2,3,5,6-pentakisphosphate. Phytic acid + H2O <=> Inositol 1,2,3,5,6-pentakisphosphate + Orthophosphate (R03372, EC 3.1.3.26). Catalysed by 4-phytase / acid phosphatase: Asd1617_01201.
* Lactosylceramide <=> Globotriaosylceramide. H2O + Globotriaosylceramide <=> D-Galactose + Lactosylceramide (R05961, EC 3.2.1.22). Catalysed by alpha-galactosidase: Asd1617_05348.
* Ethanolamine <=> Acetaldehyde. Ethanolamine <=> Acetaldehyde + Ammonia (R00749, EC 4.3.1.7). Catalysed by ethanolamine ammonia-lyase large subunit: Asd1617_03547; ethanolamine ammonia-lyase small subunit: Asd1617_03546.
* CDP-diacylglycerol <=> Phosphatidylglycerophosphate. CDP-diacylglycerol + sn-Glycerol 3-phosphate <=> CMP + Phosphatidylglycerophosphate (R01801, EC 2.7.8.5). Catalysed by CDP-diacylglycerol---glycerol-3-phosphate 3-phosphatidyltransferase: Asd1617_01427.
* Phosphatidylglycerophosphate <=> Phosphatidylglycerol. Phosphatidylglycerophosphate + H2O <=> Phosphatidylglycerol + Orthophosphate (R02029, EC 3.1.3.27). Catalysed by phosphatidylglycerophosphatase A: Asd1617_00395; phosphatidylglycerophosphatase B: Asd1617_01776.
* Cardiolipin <=> Phosphatidylglycerol. 2 Phosphatidylglycerol <=> Cardiolipin + Glycerol (R07390, EC 2.7.8.-). Catalysed by cardiolipin synthase A/B: Asd1617_01021, Asd1617_01722.
* Cardiolipin <=> Phosphatidylglycerol. Phosphatidylglycerol + Phosphatidylethanolamine <=> Cardiolipin + Ethanolamine (R11062, EC 2.7.8.-). Catalysed by cardiolipin synthase C: Asd1617_03109.
* D-Glucose 6-phosphate <=> D-Glucose. ATP + D-Glucose <=> ADP + D-Glucose 6-phosphate (R00299, EC 2.7.1.2). Catalysed by glucokinase: Asd1617_03488.
* D-Glucose 6-phosphate <=> D-Fructose 6-phosphate (R00771, EC 5.3.1.9). Catalysed by glucose-6-phosphate isomerase: Asd1617_05539.
* Lactosylceramide <=> Glucosylceramide. Lactosylceramide + H2O <=> Glucosylceramide + D-Galactose (R03355, EC 3.2.1.23). Catalysed by beta-galactosidase: Asd1617_00494.
* Glutathione <=> Cys-Gly. Glutathione + H2O <=> Cys-Gly + L-Glutamate (R00494, EC 3.4.19.13). Catalysed by gamma-glutamyltranspeptidase / glutathione hydrolase: Asd1617_04751.
* Cys-Gly <=> Glycine + L-Cysteine. Cys-Gly + H2O <=> L-Cysteine + Glycine (R00899, EC 3.4.11.2, 3.4.11.23, 3.4.13.-). Catalysed by aminopeptidase N: Asd1617_03134; dipeptidase D: Asd1617_00619; PepB aminopeptidase: Asd1617_03664.
* Glutathione <=> (5-L-Glutamyl)-L-amino acid. Glutathione + L-Amino acid <=> Cys-Gly + (5-L-Glutamyl)-L-amino acid (R01262, EC 2.3.2.2). Catalysed by gamma-glutamyltranspeptidase / glutathione hydrolase: Asd1617_04751.
* Glutathione <=> R-S-Glutathione. RX + Glutathione <=> Halide + R-S-Glutathione (R03522, EC 2.5.1.18). Catalysed by glutathione S-transferase: Asd1617_02498, Asd1617_03364, Asd1617_03365.
* R-S-Glutathione <=> R-S-Cysteinylglycine. R-S-Glutathione + H2O <=> R-S-Cysteinylglycine + L-Glutamate (R03916, EC 2.3.2.2). Catalysed by gamma-glutamyltranspeptidase / glutathione hydrolase: Asd1617_04751.
* R-S-Cysteinylglycine <=> S-Substituted L-cysteine. R-S-Cysteinylglycine + H2O <=> S-Substituted L-cysteine + Glycine (R04951, EC 3.4.11.2, 3.4.11.23, 3.4.13.-). Catalysed by aminopeptidase N: Asd1617_03134; dipeptidase D: Asd1617_00619; PepB aminopeptidase: Asd1617_03664.
* Glutathione disulfide <=> Glutathione. 2 Glutathione + NADP+ <=> Glutathione disulfide + NADPH + H+ (R00115, EC 1.8.1.7). Catalysed by glutathione reductase (NADPH): Asd1617_04705.
* Glutathione <=> 5-Oxoproline + Cys-Gly. Glutathione <=> Cys-Gly + 5-Oxoproline (R11861, EC 4.3.2.7). Catalysed by glutathione-specific gamma-glutamylcyclotransferase: Asd1617_01665.
* Glutathione disulfide <=> Glutathione. Hydrogen peroxide + 2 Glutathione <=> Glutathione disulfide + 2 H2O (R00274, EC 1.11.1.9). Catalysed by glutathione peroxidase: Asd1617_02426.
* L-Fucose <=> L-Fuculose (R03163, EC 5.3.1.25, 5.3.1.3). Catalysed by L-fucose/D-arabinose isomerase: Asd1617_04054.
* L-Fuculose <=> L-Fuculose 1-phosphate. ATP + L-Fuculose <=> ADP + L-Fuculose 1-phosphate (R03241, EC 2.7.1.51). Catalysed by L-fuculokinase: Asd1617_04055.
* L-Fuculose 1-phosphate <=> Glycerone phosphate. L-Fuculose 1-phosphate <=> Glycerone phosphate + (S)-Lactaldehyde (R02262, EC 4.1.2.17). Catalysed by L-fuculose-phosphate aldolase: Asd1617_04046.
* (R)-Malate <=> Pyruvate. (R)-Malate + NAD+ <=> Pyruvate + CO2 + NADH + H+ (R00215, EC 1.1.1.83). Catalysed by tartrate dehydrogenase/decarboxylase / D-malate dehydrogenase: Asd1617_02282.
* (R,R)-Tartaric acid <=> Oxaloacetate. (R,R)-Tartaric acid <=> Oxaloacetate + H2O (R00339, EC 4.2.1.32). Catalysed by L(+)-tartrate dehydratase alpha subunit: Asd1617_04332; L(+)-tartrate dehydratase beta subunit: Asd1617_04333.
* 4-Hydroxy-2-oxoglutarate <=> Glyoxylate. 4-Hydroxy-2-oxoglutarate <=> Pyruvate + Glyoxylate (R00470, EC 4.1.3.42). Catalysed by 2-dehydro-3-deoxyphosphogluconate aldolase / (4S)-4-hydroxy-2-oxoglutarate aldolase: Asd1617_01467.
* L-Asparagine <=> L-Aspartate. ATP + L-Aspartate + Ammonia <=> AMP + Diphosphate + L-Asparagine (R00483, EC 6.3.1.1). Catalysed by aspartate--ammonia ligase: Asd1617_05241.
* L-Asparagine <=> L-Aspartate. L-Asparagine + H2O <=> L-Aspartate + Ammonia (R00485, EC 3.5.1.1). Catalysed by L-asparaginase: Asd1617_02011, Asd1617_04161; L-asparaginase / beta-aspartyl-peptidase: Asd1617_00948.
* L-Asparagine <=> L-Aspartate. ATP + L-Aspartate + L-Glutamine + H2O <=> AMP + Diphosphate + L-Asparagine + L-Glutamate (R00578, EC 6.3.5.4). Catalysed by asparagine synthase (glutamine-hydrolysing): Asd1617_00764.
* ITP <=> IDP. ITP + H2O <=> IDP + Orthophosphate (R00719, EC 3.6.1.73). Catalysed by inosine/xanthosine triphosphatase: Asd1617_06134.
* ITP <=> IMP. ITP + H2O <=> IMP + Diphosphate (R00720, EC 3.6.1.66, 3.6.1.8). Catalysed by nucleoside triphosphate diphosphatase: Asd1617_04018.
* ITP <=> IDP. ATP + IDP <=> ADP + ITP (R00722, EC 2.7.4.6). Catalysed by nucleoside-diphosphate kinase: Asd1617_03655.
* Ethanol <=> Acetaldehyde. Ethanol + NAD+ <=> Acetaldehyde + NADH + H+ (R00754, EC 1.1.1.1). Catalysed by acetaldehyde dehydrogenase / alcohol dehydrogenase: Asd1617_01702; alcohol dehydrogenase, propanol-preferring: Asd1617_02157.
* Maltose 6'-phosphate <=> D-Glucose 6-phosphate. H2O + Maltose 6'-phosphate <=> D-Glucose + D-Glucose 6-phosphate (R00838, EC 3.2.1.122). Catalysed by maltose-6'-phosphate glucosidase: Asd1617_05448.
* D-Sorbitol <=> D-Fructose. D-Sorbitol + NAD+ <=> D-Fructose + NADH + H+ (R00875, EC 1.1.1.14). Catalysed by L-iditol 2-dehydrogenase: Asd1617_01989.
* D-Ribose <=> D-Ribose 5-phosphate. ATP + D-Ribose <=> ADP + D-Ribose 5-phosphate (R01051, EC 2.7.1.15). Catalysed by ribokinase: Asd1617_05225.
* ADP-ribose <=> D-Ribose 5-phosphate. ADP-ribose + H2O <=> AMP + D-Ribose 5-phosphate (R01054, EC 3.6.1.13, 3.6.1.-). Catalysed by ADP-ribose diphosphatase: Asd1617_04282; ADP compounds hydrolase: Asd1617_04863.
* Butanal <=> Butanoyl-CoA. Butanal + CoA + NAD+ <=> Butanoyl-CoA + NADH + H+ (R01172, EC 1.2.1.10). Catalysed by acetaldehyde dehydrogenase / alcohol dehydrogenase: Asd1617_01702.
* 2-Oxosuccinamate <=> Oxaloacetate. 2-Oxosuccinamate + H2O <=> Oxaloacetate + Ammonia (R00348, EC 3.5.1.3). Catalysed by omega-amidase: Asd1617_00295.
* Phenyllactate <=> Phenylpyruvate. Phenyllactate + NAD+ <=> Phenylpyruvate + NADH + H+ (R01370, EC 1.1.1.237). Catalysed by hydroxycarboxylate dehydrogenase B: Asd1617_01003.
* Phenyllactate <=> Phenylpyruvate. Phenyllactate + NADP+ <=> Phenylpyruvate + NADPH + H+ (R01371, EC 1.1.1.237). Catalysed by hydroxycarboxylate dehydrogenase B: Asd1617_01003.
* Acyl-[acyl-carrier protein] <=> trans-2,3-Dehydroacyl-[acyl-carrier protein]. Acyl-[acyl-carrier protein] + NADP+ <=> trans-2,3-Dehydroacyl-[acyl-carrier protein] + NADPH + H+ (R01404, EC 1.3.1.10). Catalysed by enoyl-[acyl-carrier protein] reductase I: Asd1617_01794.
* Cob(I)alamin <=> Cobamide coenzyme. ATP + Cob(I)alamin <=> Triphosphate + Cobamide coenzyme (R01492, EC 2.5.1.17). Catalysed by cob(I)alamin adenosyltransferase: Asd1617_01757.
* Deoxycytidine <=> dCMP. dCMP + H2O <=> Deoxycytidine + Orthophosphate (R01664, EC 3.1.3.5, 3.1.3.89, 3.1.3.-). Catalysed by 5'-nucleotidase: Asd1617_00766; 5'/3'-nucleotidase: Asd1617_03949; 5'-deoxynucleotidase: Asd1617_03354; pyrimidine 5'-nucleotidase: Asd1617_06101; 5'-nucleotidase / UDP-sugar diphosphatase: Asd1617_00567, Asd1617_06236.
* Pyridoxal <=> Pyridoxamine. Pyridoxamine + H2O + Oxygen <=> Pyridoxal + Ammonia + Hydrogen peroxide (R01710, EC 1.4.3.5). Catalysed by pyridoxamine 5'-phosphate oxidase: Asd1617_02501.
* Pyridoxal <=> Pyridoxine. Pyridoxine + Oxygen <=> Pyridoxal + Hydrogen peroxide (R01711, EC 1.4.3.5). Catalysed by pyridoxamine 5'-phosphate oxidase: Asd1617_02501.
* (R)-S-Lactoylglutathione <=> (R)-Lactate. (R)-S-Lactoylglutathione + H2O <=> Glutathione + (R)-Lactate (R01736, EC 3.1.2.6). Catalysed by hydroxyacylglutathione hydrolase: Asd1617_00271, Asd1617_03140.
* 2-Keto-D-gluconic acid <=> D-Gluconic acid. D-Gluconic acid + NADP+ <=> 2-Keto-D-gluconic acid + NADPH + H+ (R01739, EC 1.1.1.215). Catalysed by glyoxylate/hydroxypyruvate/2-ketogluconate reductase: Asd1617_05705.
* O-Acetyl-L-homoserine <=> L-Homoserine. Acetyl-CoA + L-Homoserine <=> CoA + O-Acetyl-L-homoserine (R01776, EC 2.3.1.31). Catalysed by homoserine O-succinyltransferase/O-acetyltransferase: Asd1617_05683.
* Quinate <=> 3-Dehydroquinate. Quinate + NAD+ <=> 3-Dehydroquinate + NADH + H+ (R01872, EC 1.1.1.282). Catalysed by quinate/shikimate dehydrogenase: Asd1617_01960.
* Glutathionylspermidine <=> Spermidine + Glutathione. ATP + Glutathione + Spermidine <=> ADP + Orthophosphate + Glutathionylspermidine (R01917, EC 6.3.1.8). Catalysed by glutathionylspermidine amidase/synthetase: Asd1617_04123.
* Glutathionylspermidine <=> Spermidine + Glutathione. Glutathionylspermidine + H2O <=> Glutathione + Spermidine (R01918, EC 3.5.1.78). Catalysed by glutathionylspermidine amidase/synthetase: Asd1617_04123.
